One subsystem of Gut microbiome atlas model msp_0639, a genome-scale metabolic model of Faecalibacterium prausnitzii 6 (metagenomic species pangenome msp_0639): 13 reactions.
The model file names no subsystems; reactions are grouped by the subsystem or pathway that their identifiers have in BiGG, VMH, KEGG or MetaCyc, so a group may be only a fragment of its pathway.

1. ATP:NAD+ 2'-phosphotransferase, EC 2.7.1.23
   ATP + NAD => NADP + ADP  (cytosol)

2. ATP:nicotinamide-nucleotide adenylyltransferase, EC 2.7.7.1, 2.7.7.18
   ATP + Nicotinamide ribonucleotide <=> NAD + PPi  (cytosol)

3. Nicotinamide-D-ribonucleotide amidohydrolase, EC 3.5.1.42
   H2O + Nicotinamide ribonucleotide => NH3 + Nicotinate ribonucleotide  (cytosol)

4. Nicotinate D-ribonucleotide:pyrophosphate phosphoribosyltransferase, EC 2.4.2.11
   PPi + Nicotinate ribonucleotide <=> H+ + PRPP + Niacin  (cytosol)

5. Nicotinate D-ribonucleoside:orthophosphate ribosyltransferase, EC 2.4.2.1
   Phosphate + Nicotinate D-ribonucleoside <=> Niacin + Ribose 1-phosphate  (cytosol)

6. N-Ribosylnicotinamide:orthophosphate ribosyltransferase, EC 2.4.2.1
   Phosphate + N-Ribosylnicotinamide <=> Nicotinamide + Ribose 1-phosphate  (cytosol)

7. ATP:nicotinamide-nucleotide adenylyltransferase, EC 2.7.7.1, 2.7.7.18
   ATP + Nicotinate ribonucleotide <=> PPi + Deamido-NAD  (cytosol)

8. Deamido-NAD+:L-glutamine amido-ligase (AMP-forming), EC 6.3.5.1
   H2O + ATP + L-Glutamine + Deamido-NAD => NAD + PPi + AMP + L-Glutamate  (cytosol)

9. Nicotinate D-ribonucleotide phosphohydrolase, EC 3.1.3.5
   H2O + Nicotinate ribonucleotide => Phosphate + H+ + Nicotinate D-ribonucleoside  (cytosol)

10. Nicotinamide ribonucleotide phosphohydrolase, EC 3.1.3.5
   H2O + Nicotinamide ribonucleotide => Phosphate + H+ + N-Ribosylnicotinamide  (cytosol)

11. 2,3-Dimethylmalate hydro-lyase, EC 4.2.1.85
   2,3-Dimethylmalate <=> H2O + Dimethylmaleic acid  (cytosol)

12. L-aspartate:NADP+ oxidoreductase (deaminating), EC 1.4.1.21
   NADP + L-Aspartate => NADPH + 2 H+ + Iminoaspartate  (cytosol)

13. L-aspartate:NAD+ oxidoreductase (deaminating), EC 1.4.1.21
   NAD + L-Aspartate => NADH + 2 H+ + Iminoaspartate  (cytosol)

Subsystem: Nicotinate and nicotinamide metabolism